AGORA2 Enterococcus faecalis ERV72: genome-scale metabolic model of Enterococcus faecalis ERV72 (version 2.01)
AGORA2 reconstructs the metabolism of human-associated microbes: drafts from KBase/ModelSEED refined with the DEMETER pipeline (Heinken et al. 2023, PMID 36658342).

The model has 1565 reactions, 1478 metabolites and 1131 genes. Metabolites by compartment: cytosol 1303, extracellular space 175.

Subsystems (reactions, genes):
- Exchange/demand reaction: 189, 139
- Transport, extracellular: 178, 194
- Glycerophospholipid metabolism: 175, 60
- Fatty acid synthesis: 117, 7
- Nucleotide interconversion: 76, 57
- Cell wall biosynthesis: 67, 48
- Glycolysis/gluconeogenesis: 35, 64
- Xenobiotics metabolism: 32, 28
- Folate metabolism: 27, 30
- Pyruvate metabolism: 26, 47
- Pentose phosphate pathway: 26, 33
- Ubiquinone and other terpenoid-quinone biosynthesis: 25, 13
- Arginine and proline metabolism: 23, 39
- Purine catabolism: 22, 29
- Pyrimidine synthesis: 22, 19
- Pyrimidine catabolism: 20, 22
- Methionine and cysteine metabolism: 19, 30
- Fructose and mannose metabolism: 18, 29
- Peptide metabolism: 18, 2
- Flavonoid, isoflavonoid, and polyphenol metabolism: 18, 17
- Valine, leucine, and isoleucine metabolism: 17, 11
- Reactions with no subsystem: 16, 19
- Aminosugar metabolism: 15, 25
- Pentose and glucuronate interconversions: 14, 22
- NAD metabolism: 14, 17
- Miscellaneous: 13, 19
- Glycine, serine, alanine, and threonine metabolism: 13, 18
- Starch and sucrose metabolism: 13, 19
- Phenylalanine metabolism: 13, 16
- CoA synthesis: 12, 15
- Vitamin B12 metabolism: 12, 2
- Purine synthesis: 11, 13
- Terpenoid backbone biosynthesis: 11, 13
- Galactose metabolism: 10, 19
- Thiamine metabolism: 10, 20
- Lysine metabolism: 9, 14
- Propanoate metabolism: 9, 15
- Citric acid cycle: 8, 7
- Alanine and aspartate metabolism: 8, 9
- Glutamate metabolism: 8, 11
- Tyrosine metabolism: 7, 14
- Heme synthesis: 7, 1
- Vitamin B2 metabolism: 7, 13
- Squalene and cholesterol synthesis: 7, 14
- Glyoxylate and dicarboxylate metabolism: 6, 6
- Tryptophan metabolism: 6, 5
- Vitamin B6 metabolism: 6, 8
- Beta-alanine metabolism: 6, 10
- Sulfur metabolism: 6, 15
- Sphingolipid metabolism: 6, 10
- Drug metabolism: 6, 7
- Glutathione metabolism: 6, 8
- Plant polysaccharide degradation: 5, 3
- Fatty acid oxidation: 5, 10
- N-glycan degradation: 5, 8
- Nucleotide sugar metabolism: 5, 12
- Cholesterol metabolism: 5, 6
- Urea cycle: 5, 5
- O-glycan degradation: 5, 6
- Inositol phosphate metabolism: 5, 5
- Selenoamino acid metabolism: 5, 7
- Nucleotide salvage pathway: 4, 8
- Histidine metabolism: 4, 5
- Vitamin A metabolism: 4, 8
- Benzoate degradation: 3, 2
- Zeatin biosynthesis: 3, 3
- Butanoate metabolism: 3, 4
- Biotin metabolism: 3, 7
- ROS detoxification: 3, 6
- Others: 3, 6
- Cyanoamino acid metabolism: 2, 3
- Tropane, piperidine and pyridine alkaloid biosynthesis: 2, 1
- Ascorbate and aldarate metabolism: 2, 5
- Atrazine degradation: 2, 4
- C5-branched dibasic acid metabolism: 2, 3
- Vitamin C metabolism: 2, 1
- Bile acid metabolism: 2, 8
- Geraniol degradation: 2, 4
- tRNA Charging: 2, 1
- Lipopolysaccharide biosynthesis: 2, 3
- Histone phosphorylation: 2, 4
- Limonene and pinene degradation: 2, 2
- Unassigned: 2, 9
- Taurine and hypotaurine metabolism: 2, 2
- Carbon fixation pathways in prokaryotes: 1, 1
- Aminobenzoate degradation: 1, 3
- Methane metabolism: 1, 2
- Caffeine metabolism: 1, 1
- Toluene degradation: 1, 1
- Nicotine degradation: 1, 1
- Heparan sulfate degradation: 1, 2
- Tetrahydrobiopterin metabolism: 1, 1
- Xylene degradation: 1, 1
- Glycosphingolipid metabolism: 1, 2
- Biosynthesis of siderophore group nonribosomal peptides: 1, 2
- Primary amine metabolism: 1, 5
- Chloroalkane and chloroalkene degradation: 1, 1
- Oxidative phosphorylation: 1, 2
- Lipoate metabolism: 1, 2
- CoA catabolism: 1, 1
- Bile acid synthesis: 1, 5